modelKMX_SOD (edkerk/pcSecYeastSpecies): Reactions with no subsystem (part 59 of 106)
Organism: an organism or community that the file does not name
17127 reactions and 738 genes.

13202. KLMA_40147_Post_translation_PSTA_sec_Ssa1_Ydj1_Snl1_complex
   ATP + H2O + KLMA 40147 translocate 1 -> H+ + ADP + phosphate + KLMA 40147 translocate 2  (cytoplasm)

13203. KLMA_40147_Post_translation_PSTA_sec_SEC61SEC63C_complex
   KLMA 40147 translocate 2 -> KLMA 40147 translocate 3  (cytoplasm)

13204. KLMA_40148 folding into c
   KLMA 40148 peptide -> KLMA 40148 folding  (cytoplasm)

13205. KLMA_40148 Misfolding
   KLMA 40148 folding -> KLMA 40148 misfolding  (cytoplasm)

13206. KLMA_40148 Misfolding
   KLMA 40148 misfolding -> KLMA 40148 subunit  (cytoplasm)

13207. r_KLMA_40148_subunit_degradation
   526 ATP + 526 H2O + KLMA 40148 subunit -> 526 H+ + 526 ADP + 526 phosphate + 31 L-glycine + 26 L-serine + 36 L-glutamate + 18 L-glutamine + 18 L-aspartate + 33 L-alanine + 6 L-asparagine + 33 L-arginine + 13 L-threonine + 8 L-cysteine + 5 L-tryptophan + 13 L-methionine + 41 L-leucine + 27 L-valine + 26 L-isoleucine + 23 L-lysine + 16 L-proline + 10 L-histidine + 6 L-phenylalanine + 17 L-tyrosine  (cytoplasm)

13208. KLMA_40152_Post_translation_PSTB_sec_Sgt2_Get4_Get5_complex
   KLMA 40152 peptide -> KLMA 40152 translocate 1  (cytoplasm)

13209. KLMA_40152_Post_translation_PSTB_sec_Get3_complex
   ATP + H2O + KLMA 40152 translocate 1 -> H+ + ADP + phosphate + KLMA 40152 translocate 2  (cytoplasm)

13210. KLMA_40153 folding into c
   KLMA 40153 peptide -> KLMA 40153 folding  (cytoplasm)

13211. KLMA_40153 Misfolding
   KLMA 40153 folding -> KLMA 40153 misfolding  (cytoplasm)

13212. KLMA_40153 Misfolding
   KLMA 40153 misfolding -> KLMA 40153 subunit  (cytoplasm)

13213. r_KLMA_40153_subunit_degradation
   655 ATP + 655 H2O + KLMA 40153 subunit -> 655 H+ + 655 ADP + 655 phosphate + 36 L-glycine + 39 L-serine + 34 L-glutamate + 18 L-glutamine + 25 L-aspartate + 25 L-alanine + 23 L-asparagine + 22 L-arginine + 23 L-threonine + 5 L-cysteine + 8 L-tryptophan + 3 L-methionine + 44 L-leucine + 41 L-valine + 25 L-isoleucine + 41 L-lysine + 37 L-proline + 11 L-histidine + 25 L-phenylalanine + 20 L-tyrosine  (cytoplasm)

13214. KLMA_40161 folding into c
   KLMA 40161 peptide -> KLMA 40161 folding  (cytoplasm)

13215. KLMA_40161 Misfolding
   KLMA 40161 folding -> KLMA 40161 misfolding  (cytoplasm)

13216. KLMA_40161 Misfolding
   KLMA 40161 misfolding -> KLMA 40161 subunit  (cytoplasm)

13217. r_KLMA_40161_subunit_degradation
   2054 ATP + 2054 H2O + KLMA 40161 subunit -> 2054 H+ + 2054 ADP + 2054 phosphate + 110 L-glycine + 115 L-serine + 107 L-glutamate + 40 L-glutamine + 80 L-aspartate + 110 L-alanine + 77 L-asparagine + 60 L-arginine + 112 L-threonine + 18 L-cysteine + 17 L-tryptophan + 27 L-methionine + 145 L-leucine + 122 L-valine + 115 L-isoleucine + 113 L-lysine + 67 L-proline + 42 L-histidine + 60 L-phenylalanine + 44 L-tyrosine  (cytoplasm)

13218. KLMA_40163 folding into c
   KLMA 40163 peptide -> KLMA 40163 folding  (cytoplasm)

13219. KLMA_40163 Misfolding
   KLMA 40163 folding -> KLMA 40163 misfolding  (cytoplasm)

13220. KLMA_40163 Misfolding
   KLMA 40163 misfolding -> KLMA 40163 subunit  (cytoplasm)

13221. r_KLMA_40163_subunit_degradation
   449 ATP + 449 H2O + KLMA 40163 subunit -> 449 H+ + 449 ADP + 449 phosphate + 22 L-glycine + 21 L-serine + 19 L-glutamate + 12 L-glutamine + 15 L-aspartate + 25 L-alanine + 14 L-asparagine + 11 L-arginine + 21 L-threonine + 2 L-cysteine + 5 L-tryptophan + 9 L-methionine + 32 L-leucine + 28 L-valine + 23 L-isoleucine + 29 L-lysine + 13 L-proline + 5 L-histidine + 16 L-phenylalanine + 25 L-tyrosine  (cytoplasm)

13222. KLMA_40176 signal peptide recognition
   KLMA 40176 peptide -> KLMA 40176 translocate 1  (cytoplasm)

13223. KLMA_40176 signal peptide recognition
   KLMA 40176 translocate 1 -> KLMA 40176 translocate 2  (cytoplasm)

13224. Biding of KLMA_40176-SRPC-SRC to the translocator SEC61C SRCPC and SRC dissociation
   2 H2O + 2 GTP + KLMA 40176 translocate 2 -> H+ + 2 phosphate + 2 GDP + KLMA 40176 translocate 3  (cytoplasm)

13225. Biding of KLMA_40176-SRPC-SRC to the translocator SEC61C alternative SRCPC and SRC dissociation
   2 H2O + 2 GTP + KLMA 40176 translocate 2 -> H+ + 2 phosphate + 2 GDP + KLMA 40176 translocate 3  (cytoplasm)

13226. KLMA_40179 signal peptide recognition
   KLMA 40179 peptide -> KLMA 40179 translocate 1  (cytoplasm)

13227. KLMA_40179 signal peptide recognition
   KLMA 40179 translocate 1 -> KLMA 40179 translocate 2  (cytoplasm)

13228. Biding of KLMA_40179-SRPC-SRC to the translocator SEC61C SRCPC and SRC dissociation
   2 H2O + 2 GTP + KLMA 40179 translocate 2 -> H+ + 2 phosphate + 2 GDP + KLMA 40179 translocate 3  (cytoplasm)

13229. Biding of KLMA_40179-SRPC-SRC to the translocator SEC61C alternative SRCPC and SRC dissociation
   2 H2O + 2 GTP + KLMA 40179 translocate 2 -> H+ + 2 phosphate + 2 GDP + KLMA 40179 translocate 3  (cytoplasm)

13230. KLMA_40191 folding into c
   KLMA 40191 peptide -> KLMA 40191 folding  (cytoplasm)

13231. KLMA_40191 Misfolding
   KLMA 40191 folding -> KLMA 40191 misfolding  (cytoplasm)

13232. KLMA_40191 Misfolding
   KLMA 40191 misfolding -> KLMA 40191 subunit  (cytoplasm)

13233. r_KLMA_40191_subunit_degradation
   1045 ATP + 1045 H2O + KLMA 40191 subunit -> 1045 H+ + 1045 ADP + 1045 phosphate + 46 L-glycine + 50 L-serine + 72 L-glutamate + 18 L-glutamine + 47 L-aspartate + 44 L-alanine + 37 L-asparagine + 44 L-arginine + 44 L-threonine + 9 L-cysteine + 10 L-tryptophan + 13 L-methionine + 61 L-leucine + 59 L-valine + 43 L-isoleucine + 77 L-lysine + 47 L-proline + 16 L-histidine + 34 L-phenylalanine + 34 L-tyrosine  (cytoplasm)

13234. KLMA_40194 folding into c
   KLMA 40194 peptide -> KLMA 40194 folding  (cytoplasm)

13235. KLMA_40194 Misfolding
   KLMA 40194 folding -> KLMA 40194 misfolding  (cytoplasm)

13236. KLMA_40194 Misfolding
   KLMA 40194 misfolding -> KLMA 40194 subunit  (cytoplasm)

13237. r_KLMA_40194_subunit_degradation
   765 ATP + 765 H2O + KLMA 40194 subunit -> 765 H+ + 765 ADP + 765 phosphate + 40 L-glycine + 53 L-serine + 28 L-glutamate + 12 L-glutamine + 49 L-aspartate + 38 L-alanine + 31 L-asparagine + 23 L-arginine + 31 L-threonine + 10 L-cysteine + 3 L-tryptophan + 11 L-methionine + 59 L-leucine + 45 L-valine + 33 L-isoleucine + 40 L-lysine + 34 L-proline + 12 L-histidine + 17 L-phenylalanine + 21 L-tyrosine  (cytoplasm)

13238. KLMA_40198 folding into c
   KLMA 40198 peptide -> KLMA 40198 folding  (cytoplasm)

13239. KLMA_40198 Misfolding
   KLMA 40198 folding -> KLMA 40198 misfolding  (cytoplasm)

13240. KLMA_40198 Misfolding
   KLMA 40198 misfolding -> KLMA 40198 subunit  (cytoplasm)

13241. r_KLMA_40198_subunit_degradation
   613 ATP + 613 H2O + KLMA 40198 subunit -> 613 H+ + 613 ADP + 613 phosphate + 32 L-glycine + 33 L-serine + 30 L-glutamate + 18 L-glutamine + 29 L-aspartate + 43 L-alanine + 21 L-asparagine + 18 L-arginine + 16 L-threonine + 7 L-cysteine + 8 L-tryptophan + 6 L-methionine + 41 L-leucine + 29 L-valine + 25 L-isoleucine + 38 L-lysine + 27 L-proline + 8 L-histidine + 23 L-phenylalanine + 21 L-tyrosine  (cytoplasm)

13242. KLMA_40217 signal peptide recognition
   KLMA 40217 peptide -> KLMA 40217 translocate 1  (cytoplasm)

13243. KLMA_40217 signal peptide recognition
   KLMA 40217 translocate 1 -> KLMA 40217 translocate 2  (cytoplasm)

13244. Biding of KLMA_40217-SRPC-SRC to the translocator SEC61C SRCPC and SRC dissociation
   2 H2O + 2 GTP + KLMA 40217 translocate 2 -> H+ + 2 phosphate + 2 GDP + KLMA 40217 translocate 3  (cytoplasm)

13245. Biding of KLMA_40217-SRPC-SRC to the translocator SEC61C alternative SRCPC and SRC dissociation
   2 H2O + 2 GTP + KLMA 40217 translocate 2 -> H+ + 2 phosphate + 2 GDP + KLMA 40217 translocate 3  (cytoplasm)

13246. KLMA_40218 folding into c
   KLMA 40218 peptide -> KLMA 40218 folding  (cytoplasm)

13247. KLMA_40218 Misfolding
   KLMA 40218 folding -> KLMA 40218 misfolding  (cytoplasm)

13248. KLMA_40218 Misfolding
   KLMA 40218 misfolding -> KLMA 40218 subunit  (cytoplasm)

13249. r_KLMA_40218_subunit_degradation
   427 ATP + 427 H2O + KLMA 40218 subunit -> 427 H+ + 427 ADP + 427 phosphate + 28 L-glycine + 22 L-serine + 15 L-glutamate + 5 L-glutamine + 24 L-aspartate + 33 L-alanine + 12 L-asparagine + 8 L-arginine + 23 L-threonine + 2 L-cysteine + 3 L-tryptophan + 6 L-methionine + 19 L-leucine + 38 L-valine + 23 L-isoleucine + 30 L-lysine + 11 L-proline + 7 L-histidine + 11 L-phenylalanine + 10 L-tyrosine  (cytoplasm)

13250. KLMA_40220 folding into c
   KLMA 40220 peptide -> KLMA 40220 folding  (cytoplasm)

13251. KLMA_40220 Misfolding
   KLMA 40220 folding -> KLMA 40220 misfolding  (cytoplasm)

13252. KLMA_40220 Misfolding
   KLMA 40220 misfolding -> KLMA 40220 subunit  (cytoplasm)

13253. r_KLMA_40220_subunit_degradation
   452 ATP + 452 H2O + KLMA 40220 subunit -> 452 H+ + 452 ADP + 452 phosphate + 42 L-glycine + 22 L-serine + 19 L-glutamate + 9 L-glutamine + 20 L-aspartate + 31 L-alanine + 13 L-asparagine + 6 L-arginine + 15 L-threonine + 9 L-cysteine + 5 L-tryptophan + 7 L-methionine + 26 L-leucine + 35 L-valine + 21 L-isoleucine + 28 L-lysine + 12 L-proline + 8 L-histidine + 9 L-phenylalanine + 12 L-tyrosine  (cytoplasm)

13254. KLMA_40225 folding into c
   KLMA 40225 peptide -> KLMA 40225 folding  (cytoplasm)

13255. KLMA_40225 Misfolding
   KLMA 40225 folding -> KLMA 40225 misfolding  (cytoplasm)

13256. KLMA_40225 Misfolding
   KLMA 40225 misfolding -> KLMA 40225 subunit  (cytoplasm)

13257. r_KLMA_40225_subunit_degradation
   323 ATP + 323 H2O + KLMA 40225 subunit -> 323 H+ + 323 ADP + 323 phosphate + 16 L-glycine + 13 L-serine + 18 L-glutamate + 3 L-glutamine + 20 L-aspartate + 10 L-alanine + 6 L-asparagine + 8 L-arginine + 14 L-threonine + 4 L-cysteine + 6 L-tryptophan + 9 L-methionine + 30 L-leucine + 21 L-valine + 15 L-isoleucine + 23 L-lysine + 16 L-proline + 4 L-histidine + 7 L-phenylalanine + 7 L-tyrosine  (cytoplasm)

13258. KLMA_40231 folding into c
   KLMA 40231 peptide -> KLMA 40231 folding  (cytoplasm)

13259. KLMA_40231 Misfolding
   KLMA 40231 folding -> KLMA 40231 misfolding  (cytoplasm)

13260. KLMA_40231 Misfolding
   KLMA 40231 misfolding -> KLMA 40231 subunit  (cytoplasm)

13261. r_KLMA_40231_subunit_degradation
   2141 ATP + 2141 H2O + KLMA 40231 subunit -> 2141 H+ + 2141 ADP + 2141 phosphate + 78 L-glycine + 146 L-serine + 114 L-glutamate + 73 L-glutamine + 107 L-aspartate + 80 L-alanine + 114 L-asparagine + 93 L-arginine + 78 L-threonine + 13 L-cysteine + 27 L-tryptophan + 46 L-methionine + 132 L-leucine + 95 L-valine + 96 L-isoleucine + 113 L-lysine + 68 L-proline + 55 L-histidine + 62 L-phenylalanine + 58 L-tyrosine  (cytoplasm)

13262. KLMA_40244_Post_translation_PSTA_sec_RAC_complex
   KLMA 40244 peptide -> KLMA 40244 translocate 1  (cytoplasm)

13263. KLMA_40244_Post_translation_PSTA_sec_Ssa1_Ydj1_Snl1_complex
   ATP + H2O + KLMA 40244 translocate 1 -> H+ + ADP + phosphate + KLMA 40244 translocate 2  (cytoplasm)

13264. KLMA_40244_Post_translation_PSTA_sec_SEC61SEC63C_complex
   KLMA 40244 translocate 2 -> KLMA 40244 translocate 3  (cytoplasm)

13265. KLMA_40245_Post_translation_PSTA_sec_RAC_complex
   KLMA 40245 peptide -> KLMA 40245 translocate 1  (cytoplasm)

13266. KLMA_40245_Post_translation_PSTA_sec_Ssa1_Ydj1_Snl1_complex
   ATP + H2O + KLMA 40245 translocate 1 -> H+ + ADP + phosphate + KLMA 40245 translocate 2  (cytoplasm)

13267. KLMA_40245_Post_translation_PSTA_sec_SEC61SEC63C_complex
   KLMA 40245 translocate 2 -> KLMA 40245 translocate 3  (cytoplasm)

13268. KLMA_40257 signal peptide recognition
   KLMA 40257 peptide -> KLMA 40257 translocate 1  (cytoplasm)

13269. KLMA_40257 signal peptide recognition
   KLMA 40257 translocate 1 -> KLMA 40257 translocate 2  (cytoplasm)

13270. Biding of KLMA_40257-SRPC-SRC to the translocator SEC61C SRCPC and SRC dissociation
   2 H2O + 2 GTP + KLMA 40257 translocate 2 -> H+ + 2 phosphate + 2 GDP + KLMA 40257 translocate 3  (cytoplasm)

13271. Biding of KLMA_40257-SRPC-SRC to the translocator SEC61C alternative SRCPC and SRC dissociation
   2 H2O + 2 GTP + KLMA 40257 translocate 2 -> H+ + 2 phosphate + 2 GDP + KLMA 40257 translocate 3  (cytoplasm)

13272. KLMA_40266_Post_translation_PSTA_sec_RAC_complex
   KLMA 40266 peptide -> KLMA 40266 translocate 1  (cytoplasm)

13273. KLMA_40266_Post_translation_PSTA_sec_Ssa1_Ydj1_Snl1_complex
   ATP + H2O + KLMA 40266 translocate 1 -> H+ + ADP + phosphate + KLMA 40266 translocate 2  (cytoplasm)

13274. KLMA_40266_Post_translation_PSTA_sec_SEC61SEC63C_complex
   KLMA 40266 translocate 2 -> KLMA 40266 translocate 3  (cytoplasm)

13275. KLMA_40267 signal peptide recognition
   KLMA 40267 peptide -> KLMA 40267 translocate 1  (cytoplasm)

13276. KLMA_40267 signal peptide recognition
   KLMA 40267 translocate 1 -> KLMA 40267 translocate 2  (cytoplasm)

13277. Biding of KLMA_40267-SRPC-SRC to the translocator SEC61C SRCPC and SRC dissociation
   2 H2O + 2 GTP + KLMA 40267 translocate 2 -> H+ + 2 phosphate + 2 GDP + KLMA 40267 translocate 3  (cytoplasm)

13278. Biding of KLMA_40267-SRPC-SRC to the translocator SEC61C alternative SRCPC and SRC dissociation
   2 H2O + 2 GTP + KLMA 40267 translocate 2 -> H+ + 2 phosphate + 2 GDP + KLMA 40267 translocate 3  (cytoplasm)

13279. KLMA_40268 folding into c
   KLMA 40268 peptide -> KLMA 40268 folding  (cytoplasm)

13280. KLMA_40268 Misfolding
   KLMA 40268 folding -> KLMA 40268 misfolding  (cytoplasm)

13281. KLMA_40268 Misfolding
   KLMA 40268 misfolding -> KLMA 40268 subunit  (cytoplasm)

13282. r_KLMA_40268_subunit_degradation
   280 ATP + 280 H2O + KLMA 40268 subunit -> 280 H+ + 280 ADP + 280 phosphate + 10 L-glycine + 13 L-serine + 14 L-glutamate + 7 L-glutamine + 19 L-aspartate + 14 L-alanine + 11 L-asparagine + 6 L-arginine + 11 L-threonine + 3 L-cysteine + 5 L-tryptophan + 5 L-methionine + 20 L-leucine + 15 L-valine + 14 L-isoleucine + 17 L-lysine + 11 L-proline + 7 L-histidine + 8 L-phenylalanine + 7 L-tyrosine  (cytoplasm)

13283. KLMA_40290 folding into c
   KLMA 40290 peptide -> KLMA 40290 folding  (cytoplasm)

13284. KLMA_40290 Misfolding
   KLMA 40290 folding -> KLMA 40290 misfolding  (cytoplasm)

13285. KLMA_40290 Misfolding
   KLMA 40290 misfolding -> KLMA 40290 subunit  (cytoplasm)

13286. r_KLMA_40290_subunit_degradation
   388 ATP + 388 H2O + KLMA 40290 subunit -> 388 H+ + 388 ADP + 388 phosphate + 17 L-glycine + 17 L-serine + 34 L-glutamate + 10 L-glutamine + 18 L-aspartate + 18 L-alanine + 6 L-asparagine + 14 L-arginine + 18 L-threonine + 6 L-cysteine + 4 L-tryptophan + 7 L-methionine + 33 L-leucine + 21 L-valine + 19 L-isoleucine + 18 L-lysine + 10 L-proline + 6 L-histidine + 11 L-phenylalanine + 13 L-tyrosine  (cytoplasm)

13287. KLMA_40301 folding into c
   KLMA 40301 peptide -> KLMA 40301 folding  (cytoplasm)

13288. KLMA_40301 Misfolding
   KLMA 40301 folding -> KLMA 40301 misfolding  (cytoplasm)

13289. KLMA_40301 Misfolding
   KLMA 40301 misfolding -> KLMA 40301 subunit  (cytoplasm)

13290. r_KLMA_40301_subunit_degradation
   228 ATP + 228 H2O + KLMA 40301 subunit -> 228 H+ + 228 ADP + 228 phosphate + 13 L-glycine + 10 L-serine + 14 L-glutamate + 10 L-glutamine + 11 L-aspartate + 13 L-alanine + 8 L-asparagine + L-arginine + 12 L-threonine + 7 L-cysteine + 3 L-tryptophan + 2 L-methionine + 16 L-leucine + 13 L-valine + 11 L-isoleucine + 11 L-lysine + 4 L-proline + 5 L-histidine + 7 L-phenylalanine + 6 L-tyrosine  (cytoplasm)

13291. KLMA_40309 signal peptide recognition
   KLMA 40309 peptide -> KLMA 40309 translocate 1  (cytoplasm)

13292. KLMA_40309 signal peptide recognition
   KLMA 40309 translocate 1 -> KLMA 40309 translocate 2  (cytoplasm)

13293. Biding of KLMA_40309-SRPC-SRC to the translocator SEC61C SRCPC and SRC dissociation
   2 H2O + 2 GTP + KLMA 40309 translocate 2 -> H+ + 2 phosphate + 2 GDP + KLMA 40309 translocate 3  (cytoplasm)

13294. Biding of KLMA_40309-SRPC-SRC to the translocator SEC61C alternative SRCPC and SRC dissociation
   2 H2O + 2 GTP + KLMA 40309 translocate 2 -> H+ + 2 phosphate + 2 GDP + KLMA 40309 translocate 3  (cytoplasm)

13295. KLMA_40310 folding into c
   KLMA 40310 peptide -> KLMA 40310 folding  (cytoplasm)

13296. KLMA_40310 Misfolding
   KLMA 40310 folding -> KLMA 40310 misfolding  (cytoplasm)

13297. KLMA_40310 Misfolding
   KLMA 40310 misfolding -> KLMA 40310 subunit  (cytoplasm)

13298. r_KLMA_40310_subunit_degradation
   436 ATP + 436 H2O + KLMA 40310 subunit -> 436 H+ + 436 ADP + 436 phosphate + 28 L-glycine + 22 L-serine + 29 L-glutamate + 12 L-glutamine + 19 L-aspartate + 19 L-alanine + 17 L-asparagine + 18 L-arginine + 14 L-threonine + 8 L-cysteine + 3 L-tryptophan + 7 L-methionine + 35 L-leucine + 23 L-valine + 19 L-isoleucine + 18 L-lysine + 13 L-proline + 5 L-histidine + 10 L-phenylalanine + 18 L-tyrosine  (cytoplasm)

13299. KLMA_40337 signal peptide recognition
   KLMA 40337 peptide -> KLMA 40337 translocate 1  (cytoplasm)

13300. KLMA_40337 signal peptide recognition
   KLMA 40337 translocate 1 -> KLMA 40337 translocate 2  (cytoplasm)

13301. Biding of KLMA_40337-SRPC-SRC to the translocator SEC61C SRCPC and SRC dissociation
   2 H2O + 2 GTP + KLMA 40337 translocate 2 -> H+ + 2 phosphate + 2 GDP + KLMA 40337 translocate 3  (cytoplasm)

13302. Biding of KLMA_40337-SRPC-SRC to the translocator SEC61C alternative SRCPC and SRC dissociation
   2 H2O + 2 GTP + KLMA 40337 translocate 2 -> H+ + 2 phosphate + 2 GDP + KLMA 40337 translocate 3  (cytoplasm)

13303. KLMA_40338 folding into c
   KLMA 40338 peptide -> KLMA 40338 folding  (cytoplasm)

13304. KLMA_40338 Misfolding
   KLMA 40338 folding -> KLMA 40338 misfolding  (cytoplasm)

13305. KLMA_40338 Misfolding
   KLMA 40338 misfolding -> KLMA 40338 subunit  (cytoplasm)

13306. r_KLMA_40338_subunit_degradation
   386 ATP + 386 H2O + KLMA 40338 subunit -> 386 H+ + 386 ADP + 386 phosphate + 21 L-glycine + 25 L-serine + 20 L-glutamate + 8 L-glutamine + 19 L-aspartate + 22 L-alanine + 7 L-asparagine + 13 L-arginine + 16 L-threonine + 5 L-cysteine + L-tryptophan + 10 L-methionine + 27 L-leucine + 27 L-valine + 24 L-isoleucine + 24 L-lysine + 12 L-proline + 3 L-histidine + 8 L-phenylalanine + 6 L-tyrosine  (cytoplasm)

13307. KLMA_40342 folding into c
   KLMA 40342 peptide -> KLMA 40342 folding  (cytoplasm)

13308. KLMA_40342 Misfolding
   KLMA 40342 folding -> KLMA 40342 misfolding  (cytoplasm)

13309. KLMA_40342 Misfolding
   KLMA 40342 misfolding -> KLMA 40342 subunit  (cytoplasm)

13310. r_KLMA_40342_subunit_degradation
   678 ATP + 678 H2O + KLMA 40342 subunit -> 678 H+ + 678 ADP + 678 phosphate + 27 L-glycine + 38 L-serine + 36 L-glutamate + 19 L-glutamine + 28 L-aspartate + 42 L-alanine + 27 L-asparagine + 15 L-arginine + 35 L-threonine + 7 L-cysteine + 2 L-tryptophan + 14 L-methionine + 49 L-leucine + 46 L-valine + 43 L-isoleucine + 37 L-lysine + 18 L-proline + 9 L-histidine + 16 L-phenylalanine + 15 L-tyrosine  (cytoplasm)

13311. KLMA_40343 signal peptide recognition
   KLMA 40343 peptide -> KLMA 40343 translocate 1  (cytoplasm)

13312. KLMA_40343 signal peptide recognition
   KLMA 40343 translocate 1 -> KLMA 40343 translocate 2  (cytoplasm)

13313. Biding of KLMA_40343-SRPC-SRC to the translocator SEC61C SRCPC and SRC dissociation
   2 H2O + 2 GTP + KLMA 40343 translocate 2 -> H+ + 2 phosphate + 2 GDP + KLMA 40343 translocate 3  (cytoplasm)

13314. Biding of KLMA_40343-SRPC-SRC to the translocator SEC61C alternative SRCPC and SRC dissociation
   2 H2O + 2 GTP + KLMA 40343 translocate 2 -> H+ + 2 phosphate + 2 GDP + KLMA 40343 translocate 3  (cytoplasm)

13315. KLMA_40359 signal peptide recognition
   KLMA 40359 peptide -> KLMA 40359 translocate 1  (cytoplasm)

13316. KLMA_40359 signal peptide recognition
   KLMA 40359 translocate 1 -> KLMA 40359 translocate 2  (cytoplasm)

13317. Biding of KLMA_40359-SRPC-SRC to the translocator SEC61C SRCPC and SRC dissociation
   2 H2O + 2 GTP + KLMA 40359 translocate 2 -> H+ + 2 phosphate + 2 GDP + KLMA 40359 translocate 3  (cytoplasm)

13318. Biding of KLMA_40359-SRPC-SRC to the translocator SEC61C alternative SRCPC and SRC dissociation
   2 H2O + 2 GTP + KLMA 40359 translocate 2 -> H+ + 2 phosphate + 2 GDP + KLMA 40359 translocate 3  (cytoplasm)

13319. KLMA_40361 signal peptide recognition
   KLMA 40361 peptide -> KLMA 40361 translocate 1  (cytoplasm)

13320. KLMA_40361 signal peptide recognition
   KLMA 40361 translocate 1 -> KLMA 40361 translocate 2  (cytoplasm)

13321. Biding of KLMA_40361-SRPC-SRC to the translocator SEC61C SRCPC and SRC dissociation
   2 H2O + 2 GTP + KLMA 40361 translocate 2 -> H+ + 2 phosphate + 2 GDP + KLMA 40361 translocate 3  (cytoplasm)

13322. Biding of KLMA_40361-SRPC-SRC to the translocator SEC61C alternative SRCPC and SRC dissociation
   2 H2O + 2 GTP + KLMA 40361 translocate 2 -> H+ + 2 phosphate + 2 GDP + KLMA 40361 translocate 3  (cytoplasm)

13323. KLMA_40362 folding into c
   KLMA 40362 peptide -> KLMA 40362 folding  (cytoplasm)

13324. KLMA_40362 Misfolding
   KLMA 40362 folding -> KLMA 40362 misfolding  (cytoplasm)

13325. KLMA_40362 Misfolding
   KLMA 40362 misfolding -> KLMA 40362 subunit  (cytoplasm)

13326. r_KLMA_40362_subunit_degradation
   2380 ATP + 2380 H2O + KLMA 40362 subunit -> 2380 H+ + 2380 ADP + 2380 phosphate + 149 L-glycine + 114 L-serine + 138 L-glutamate + 46 L-glutamine + 109 L-aspartate + 137 L-alanine + 74 L-asparagine + 76 L-arginine + 99 L-threonine + 26 L-cysteine + 23 L-tryptophan + 26 L-methionine + 154 L-leucine + 143 L-valine + 118 L-isoleucine + 131 L-lysine + 99 L-proline + 25 L-histidine + 77 L-phenylalanine + 68 L-tyrosine  (cytoplasm)

13327. KLMA_40365 folding into c
   KLMA 40365 peptide -> KLMA 40365 folding  (cytoplasm)

13328. KLMA_40365 Misfolding
   KLMA 40365 folding -> KLMA 40365 misfolding  (cytoplasm)

13329. KLMA_40365 Misfolding
   KLMA 40365 misfolding -> KLMA 40365 subunit  (cytoplasm)

13330. r_KLMA_40365_subunit_degradation
   393 ATP + 393 H2O + KLMA 40365 subunit -> 393 H+ + 393 ADP + 393 phosphate + 27 L-glycine + 26 L-serine + 21 L-glutamate + 15 L-glutamine + 13 L-aspartate + 17 L-alanine + 9 L-asparagine + 16 L-arginine + 11 L-threonine + 4 L-cysteine + 6 L-methionine + 29 L-leucine + 28 L-valine + 15 L-isoleucine + 29 L-lysine + 15 L-proline + 3 L-histidine + 14 L-phenylalanine + 6 L-tyrosine  (cytoplasm)

13331. KLMA_40368_Post_translation_PSTA_sec_RAC_complex
   KLMA 40368 peptide -> KLMA 40368 translocate 1  (cytoplasm)

13332. KLMA_40368_Post_translation_PSTA_sec_Ssa1_Ydj1_Snl1_complex
   ATP + H2O + KLMA 40368 translocate 1 -> H+ + ADP + phosphate + KLMA 40368 translocate 2  (cytoplasm)

13333. KLMA_40368_Post_translation_PSTA_sec_SEC61SEC63C_complex
   KLMA 40368 translocate 2 -> KLMA 40368 translocate 3  (cytoplasm)

13334. KLMA_40378 folding into c
   KLMA 40378 peptide -> KLMA 40378 folding  (cytoplasm)

13335. KLMA_40378 Misfolding
   KLMA 40378 folding -> KLMA 40378 misfolding  (cytoplasm)

13336. KLMA_40378 Misfolding
   KLMA 40378 misfolding -> KLMA 40378 subunit  (cytoplasm)

13337. r_KLMA_40378_subunit_degradation
   651 ATP + 651 H2O + KLMA 40378 subunit -> 651 H+ + 651 ADP + 651 phosphate + 33 L-glycine + 35 L-serine + 32 L-glutamate + 18 L-glutamine + 39 L-aspartate + 33 L-alanine + 20 L-asparagine + 21 L-arginine + 27 L-threonine + 12 L-cysteine + 8 L-tryptophan + 7 L-methionine + 51 L-leucine + 29 L-valine + 27 L-isoleucine + 33 L-lysine + 22 L-proline + 15 L-histidine + 22 L-phenylalanine + 18 L-tyrosine  (cytoplasm)

13338. KLMA_40388 folding into c
   KLMA 40388 peptide -> KLMA 40388 folding  (cytoplasm)

13339. KLMA_40388 Misfolding
   KLMA 40388 folding -> KLMA 40388 misfolding  (cytoplasm)

13340. KLMA_40388 Misfolding
   KLMA 40388 misfolding -> KLMA 40388 subunit  (cytoplasm)

13341. r_KLMA_40388_subunit_degradation
   469 ATP + 469 H2O + KLMA 40388 subunit -> 469 H+ + 469 ADP + 469 phosphate + 29 L-glycine + 25 L-serine + 24 L-glutamate + 6 L-glutamine + 23 L-aspartate + 37 L-alanine + 17 L-asparagine + 11 L-arginine + 19 L-threonine + 3 L-cysteine + 3 L-tryptophan + 9 L-methionine + 25 L-leucine + 24 L-valine + 20 L-isoleucine + 28 L-lysine + 17 L-proline + 11 L-histidine + 17 L-phenylalanine + 14 L-tyrosine  (cytoplasm)

13342. KLMA_40391 signal peptide recognition
   KLMA 40391 peptide -> KLMA 40391 translocate 1  (cytoplasm)

13343. KLMA_40391 signal peptide recognition
   KLMA 40391 translocate 1 -> KLMA 40391 translocate 2  (cytoplasm)

13344. Biding of KLMA_40391-SRPC-SRC to the translocator SEC61C SRCPC and SRC dissociation
   2 H2O + 2 GTP + KLMA 40391 translocate 2 -> H+ + 2 phosphate + 2 GDP + KLMA 40391 translocate 3  (cytoplasm)

13345. Biding of KLMA_40391-SRPC-SRC to the translocator SEC61C alternative SRCPC and SRC dissociation
   2 H2O + 2 GTP + KLMA 40391 translocate 2 -> H+ + 2 phosphate + 2 GDP + KLMA 40391 translocate 3  (cytoplasm)

13346. KLMA_40417_Post_translation_PSTA_sec_RAC_complex
   KLMA 40417 peptide -> KLMA 40417 translocate 1  (cytoplasm)

13347. KLMA_40417_Post_translation_PSTA_sec_Ssa1_Ydj1_Snl1_complex
   ATP + H2O + KLMA 40417 translocate 1 -> H+ + ADP + phosphate + KLMA 40417 translocate 2  (cytoplasm)

13348. KLMA_40417_Post_translation_PSTA_sec_SEC61SEC63C_complex
   KLMA 40417 translocate 2 -> KLMA 40417 translocate 3  (cytoplasm)

13349. KLMA_40418 folding into c
   KLMA 40418 peptide -> KLMA 40418 folding  (cytoplasm)

13350. KLMA_40418 Misfolding
   KLMA 40418 folding -> KLMA 40418 misfolding  (cytoplasm)

13351. KLMA_40418 Misfolding
   KLMA 40418 misfolding -> KLMA 40418 subunit  (cytoplasm)

13352. r_KLMA_40418_subunit_degradation
   544 ATP + 544 H2O + KLMA 40418 subunit -> 544 H+ + 544 ADP + 544 phosphate + 34 L-glycine + 38 L-serine + 29 L-glutamate + 14 L-glutamine + 19 L-aspartate + 28 L-alanine + 17 L-asparagine + 11 L-arginine + 19 L-threonine + 9 L-cysteine + 3 L-tryptophan + 8 L-methionine + 50 L-leucine + 30 L-valine + 31 L-isoleucine + 27 L-lysine + 15 L-proline + 9 L-histidine + 19 L-phenylalanine + 10 L-tyrosine  (cytoplasm)

13353. KLMA_40419_Post_translation_PSTA_sec_RAC_complex
   KLMA 40419 peptide -> KLMA 40419 translocate 1  (cytoplasm)

13354. KLMA_40419_Post_translation_PSTA_sec_Ssa1_Ydj1_Snl1_complex
   ATP + H2O + KLMA 40419 translocate 1 -> H+ + ADP + phosphate + KLMA 40419 translocate 2  (cytoplasm)

13355. KLMA_40419_Post_translation_PSTA_sec_SEC61SEC63C_complex
   KLMA 40419 translocate 2 -> KLMA 40419 translocate 3  (cytoplasm)

13356. KLMA_40426 folding into c
   KLMA 40426 peptide -> KLMA 40426 folding  (cytoplasm)

13357. KLMA_40426 Misfolding
   KLMA 40426 folding -> KLMA 40426 misfolding  (cytoplasm)

13358. KLMA_40426 Misfolding
   KLMA 40426 misfolding -> KLMA 40426 subunit  (cytoplasm)

13359. r_KLMA_40426_subunit_degradation
   552 ATP + 552 H2O + KLMA 40426 subunit -> 552 H+ + 552 ADP + 552 phosphate + 16 L-glycine + 21 L-serine + 32 L-glutamate + 16 L-glutamine + 28 L-aspartate + 18 L-alanine + 26 L-asparagine + 20 L-arginine + 21 L-threonine + 6 L-cysteine + 10 L-tryptophan + 14 L-methionine + 29 L-leucine + 20 L-valine + 41 L-isoleucine + 49 L-lysine + 15 L-proline + 14 L-histidine + 12 L-phenylalanine + 18 L-tyrosine  (cytoplasm)

13360. KLMA_40436 signal peptide recognition
   KLMA 40436 peptide -> KLMA 40436 translocate 1  (cytoplasm)

13361. KLMA_40436 signal peptide recognition
   KLMA 40436 translocate 1 -> KLMA 40436 translocate 2  (cytoplasm)

13362. Biding of KLMA_40436-SRPC-SRC to the translocator SEC61C SRCPC and SRC dissociation
   2 H2O + 2 GTP + KLMA 40436 translocate 2 -> H+ + 2 phosphate + 2 GDP + KLMA 40436 translocate 3  (cytoplasm)

13363. Biding of KLMA_40436-SRPC-SRC to the translocator SEC61C alternative SRCPC and SRC dissociation
   2 H2O + 2 GTP + KLMA 40436 translocate 2 -> H+ + 2 phosphate + 2 GDP + KLMA 40436 translocate 3  (cytoplasm)

13364. KLMA_40445 signal peptide recognition
   KLMA 40445 peptide -> KLMA 40445 translocate 1  (cytoplasm)

13365. KLMA_40445 signal peptide recognition
   KLMA 40445 translocate 1 -> KLMA 40445 translocate 2  (cytoplasm)

13366. Biding of KLMA_40445-SRPC-SRC to the translocator SEC61C SRCPC and SRC dissociation
   2 H2O + 2 GTP + KLMA 40445 translocate 2 -> H+ + 2 phosphate + 2 GDP + KLMA 40445 translocate 3  (cytoplasm)

13367. Biding of KLMA_40445-SRPC-SRC to the translocator SEC61C alternative SRCPC and SRC dissociation
   2 H2O + 2 GTP + KLMA 40445 translocate 2 -> H+ + 2 phosphate + 2 GDP + KLMA 40445 translocate 3  (cytoplasm)

13368. KLMA_40459 signal peptide recognition
   KLMA 40459 peptide -> KLMA 40459 translocate 1  (cytoplasm)

13369. KLMA_40459 signal peptide recognition
   KLMA 40459 translocate 1 -> KLMA 40459 translocate 2  (cytoplasm)

13370. Biding of KLMA_40459-SRPC-SRC to the translocator SEC61C SRCPC and SRC dissociation
   2 H2O + 2 GTP + KLMA 40459 translocate 2 -> H+ + 2 phosphate + 2 GDP + KLMA 40459 translocate 3  (cytoplasm)

13371. Biding of KLMA_40459-SRPC-SRC to the translocator SEC61C alternative SRCPC and SRC dissociation
   2 H2O + 2 GTP + KLMA 40459 translocate 2 -> H+ + 2 phosphate + 2 GDP + KLMA 40459 translocate 3  (cytoplasm)

13372. KLMA_40467 signal peptide recognition
   KLMA 40467 peptide -> KLMA 40467 translocate 1  (cytoplasm)

13373. KLMA_40467 signal peptide recognition
   KLMA 40467 translocate 1 -> KLMA 40467 translocate 2  (cytoplasm)

13374. Biding of KLMA_40467-SRPC-SRC to the translocator SEC61C SRCPC and SRC dissociation
   2 H2O + 2 GTP + KLMA 40467 translocate 2 -> H+ + 2 phosphate + 2 GDP + KLMA 40467 translocate 3  (cytoplasm)

13375. Biding of KLMA_40467-SRPC-SRC to the translocator SEC61C alternative SRCPC and SRC dissociation
   2 H2O + 2 GTP + KLMA 40467 translocate 2 -> H+ + 2 phosphate + 2 GDP + KLMA 40467 translocate 3  (cytoplasm)

13376. KLMA_40468 signal peptide recognition
   KLMA 40468 peptide -> KLMA 40468 translocate 1  (cytoplasm)

13377. KLMA_40468 signal peptide recognition
   KLMA 40468 translocate 1 -> KLMA 40468 translocate 2  (cytoplasm)

13378. Biding of KLMA_40468-SRPC-SRC to the translocator SEC61C SRCPC and SRC dissociation
   2 H2O + 2 GTP + KLMA 40468 translocate 2 -> H+ + 2 phosphate + 2 GDP + KLMA 40468 translocate 3  (cytoplasm)

13379. Biding of KLMA_40468-SRPC-SRC to the translocator SEC61C alternative SRCPC and SRC dissociation
   2 H2O + 2 GTP + KLMA 40468 translocate 2 -> H+ + 2 phosphate + 2 GDP + KLMA 40468 translocate 3  (cytoplasm)

13380. KLMA_40471 signal peptide recognition
   KLMA 40471 peptide -> KLMA 40471 translocate 1  (cytoplasm)

13381. KLMA_40471 signal peptide recognition
   KLMA 40471 translocate 1 -> KLMA 40471 translocate 2  (cytoplasm)

13382. Biding of KLMA_40471-SRPC-SRC to the translocator SEC61C SRCPC and SRC dissociation
   2 H2O + 2 GTP + KLMA 40471 translocate 2 -> H+ + 2 phosphate + 2 GDP + KLMA 40471 translocate 3  (cytoplasm)

13383. Biding of KLMA_40471-SRPC-SRC to the translocator SEC61C alternative SRCPC and SRC dissociation
   2 H2O + 2 GTP + KLMA 40471 translocate 2 -> H+ + 2 phosphate + 2 GDP + KLMA 40471 translocate 3  (cytoplasm)

13384. KLMA_40472 folding into c
   KLMA 40472 peptide -> KLMA 40472 folding  (cytoplasm)

13385. KLMA_40472 Misfolding
   KLMA 40472 folding -> KLMA 40472 misfolding  (cytoplasm)

13386. KLMA_40472 Misfolding
   KLMA 40472 misfolding -> KLMA 40472 subunit  (cytoplasm)

13387. r_KLMA_40472_subunit_degradation
   1978 ATP + 1978 H2O + KLMA 40472 subunit -> 1978 H+ + 1978 ADP + 1978 phosphate + 92 L-glycine + 112 L-serine + 93 L-glutamate + 42 L-glutamine + 114 L-aspartate + 90 L-alanine + 76 L-asparagine + 81 L-arginine + 70 L-threonine + 21 L-cysteine + 27 L-tryptophan + 25 L-methionine + 146 L-leucine + 90 L-valine + 88 L-isoleucine + 89 L-lysine + 77 L-proline + 36 L-histidine + 72 L-phenylalanine + 82 L-tyrosine  (cytoplasm)

13388. KLMA_40486 signal peptide recognition
   KLMA 40486 peptide -> KLMA 40486 translocate 1  (cytoplasm)

13389. KLMA_40486 signal peptide recognition
   KLMA 40486 translocate 1 -> KLMA 40486 translocate 2  (cytoplasm)

13390. Biding of KLMA_40486-SRPC-SRC to the translocator SEC61C SRCPC and SRC dissociation
   2 H2O + 2 GTP + KLMA 40486 translocate 2 -> H+ + 2 phosphate + 2 GDP + KLMA 40486 translocate 3  (cytoplasm)

13391. Biding of KLMA_40486-SRPC-SRC to the translocator SEC61C alternative SRCPC and SRC dissociation
   2 H2O + 2 GTP + KLMA 40486 translocate 2 -> H+ + 2 phosphate + 2 GDP + KLMA 40486 translocate 3  (cytoplasm)

13392. KLMA_40487 folding into c
   KLMA 40487 peptide -> KLMA 40487 folding  (cytoplasm)

13393. KLMA_40487 Misfolding
   KLMA 40487 folding -> KLMA 40487 misfolding  (cytoplasm)

13394. KLMA_40487 Misfolding
   KLMA 40487 misfolding -> KLMA 40487 subunit  (cytoplasm)

13395. r_KLMA_40487_subunit_degradation
   444 ATP + 444 H2O + KLMA 40487 subunit -> 444 H+ + 444 ADP + 444 phosphate + 22 L-glycine + 21 L-serine + 33 L-glutamate + 6 L-glutamine + 16 L-aspartate + 14 L-alanine + 16 L-asparagine + 18 L-arginine + 16 L-threonine + 6 L-cysteine + 3 L-tryptophan + 9 L-methionine + 28 L-leucine + 30 L-valine + 26 L-isoleucine + 20 L-lysine + 16 L-proline + 10 L-histidine + 16 L-phenylalanine + 17 L-tyrosine  (cytoplasm)

13396. KLMA_40491 signal peptide recognition
   KLMA 40491 peptide -> KLMA 40491 translocate 1  (cytoplasm)

13397. KLMA_40491 signal peptide recognition
   KLMA 40491 translocate 1 -> KLMA 40491 translocate 2  (cytoplasm)

13398. Biding of KLMA_40491-SRPC-SRC to the translocator SEC61C SRCPC and SRC dissociation
   2 H2O + 2 GTP + KLMA 40491 translocate 2 -> H+ + 2 phosphate + 2 GDP + KLMA 40491 translocate 3  (cytoplasm)

13399. Biding of KLMA_40491-SRPC-SRC to the translocator SEC61C alternative SRCPC and SRC dissociation
   2 H2O + 2 GTP + KLMA 40491 translocate 2 -> H+ + 2 phosphate + 2 GDP + KLMA 40491 translocate 3  (cytoplasm)

13400. KLMA_40494 folding into c
   KLMA 40494 peptide -> KLMA 40494 folding  (cytoplasm)

13401. KLMA_40494 Misfolding
   KLMA 40494 folding -> KLMA 40494 misfolding  (cytoplasm)

13402. KLMA_40494 Misfolding
   KLMA 40494 misfolding -> KLMA 40494 subunit  (cytoplasm)

13403. r_KLMA_40494_subunit_degradation
   1856 ATP + 1856 H2O + KLMA 40494 subunit -> 1856 H+ + 1856 ADP + 1856 phosphate + 89 L-glycine + 119 L-serine + 104 L-glutamate + 46 L-glutamine + 95 L-aspartate + 106 L-alanine + 71 L-asparagine + 52 L-arginine + 71 L-threonine + 7 L-cysteine + 16 L-tryptophan + 16 L-methionine + 155 L-leucine + 104 L-valine + 72 L-isoleucine + 106 L-lysine + 63 L-proline + 24 L-histidine + 61 L-phenylalanine + 52 L-tyrosine  (cytoplasm)

13404. KLMA_40502 folding into c
   KLMA 40502 peptide -> KLMA 40502 folding  (cytoplasm)

13405. KLMA_40502 Misfolding
   KLMA 40502 folding -> KLMA 40502 misfolding  (cytoplasm)

13406. KLMA_40502 Misfolding
   KLMA 40502 misfolding -> KLMA 40502 subunit  (cytoplasm)

13407. r_KLMA_40502_subunit_degradation
   278 ATP + 278 H2O + KLMA 40502 subunit -> 278 H+ + 278 ADP + 278 phosphate + 12 L-glycine + 9 L-serine + 16 L-glutamate + 13 L-glutamine + 16 L-aspartate + 12 L-alanine + 10 L-asparagine + 10 L-arginine + 12 L-threonine + 2 L-cysteine + 3 L-tryptophan + 5 L-methionine + 21 L-leucine + 11 L-valine + 22 L-isoleucine + 16 L-lysine + 7 L-proline + 6 L-histidine + 6 L-phenylalanine + 6 L-tyrosine  (cytoplasm)

13408. KLMA_40509 signal peptide recognition
   KLMA 40509 peptide -> KLMA 40509 translocate 1  (cytoplasm)

13409. KLMA_40509 signal peptide recognition
   KLMA 40509 translocate 1 -> KLMA 40509 translocate 2  (cytoplasm)

13410. Biding of KLMA_40509-SRPC-SRC to the translocator SEC61C SRCPC and SRC dissociation
   2 H2O + 2 GTP + KLMA 40509 translocate 2 -> H+ + 2 phosphate + 2 GDP + KLMA 40509 translocate 3  (cytoplasm)

13411. Biding of KLMA_40509-SRPC-SRC to the translocator SEC61C alternative SRCPC and SRC dissociation
   2 H2O + 2 GTP + KLMA 40509 translocate 2 -> H+ + 2 phosphate + 2 GDP + KLMA 40509 translocate 3  (cytoplasm)

13412. KLMA_40510 folding into c
   KLMA 40510 peptide -> KLMA 40510 folding  (cytoplasm)

13413. KLMA_40510 Misfolding
   KLMA 40510 folding -> KLMA 40510 misfolding  (cytoplasm)

13414. KLMA_40510 Misfolding
   KLMA 40510 misfolding -> KLMA 40510 subunit  (cytoplasm)

13415. r_KLMA_40510_subunit_degradation
   899 ATP + 899 H2O + KLMA 40510 subunit -> 899 H+ + 899 ADP + 899 phosphate + 39 L-glycine + 55 L-serine + 63 L-glutamate + 28 L-glutamine + 41 L-aspartate + 43 L-alanine + 32 L-asparagine + 30 L-arginine + 37 L-threonine + 11 L-cysteine + 6 L-tryptophan + 12 L-methionine + 65 L-leucine + 47 L-valine + 39 L-isoleucine + 46 L-lysine + 25 L-proline + 17 L-histidine + 34 L-phenylalanine + 23 L-tyrosine  (cytoplasm)

13416. KLMA_40511 signal peptide recognition
   KLMA 40511 peptide -> KLMA 40511 translocate 1  (cytoplasm)

13417. KLMA_40511 signal peptide recognition
   KLMA 40511 translocate 1 -> KLMA 40511 translocate 2  (cytoplasm)

13418. Biding of KLMA_40511-SRPC-SRC to the translocator SEC61C SRCPC and SRC dissociation
   2 H2O + 2 GTP + KLMA 40511 translocate 2 -> H+ + 2 phosphate + 2 GDP + KLMA 40511 translocate 3  (cytoplasm)

13419. Biding of KLMA_40511-SRPC-SRC to the translocator SEC61C alternative SRCPC and SRC dissociation
   2 H2O + 2 GTP + KLMA 40511 translocate 2 -> H+ + 2 phosphate + 2 GDP + KLMA 40511 translocate 3  (cytoplasm)

13420. KLMA_40512 folding into c
   KLMA 40512 peptide -> KLMA 40512 folding  (cytoplasm)

13421. KLMA_40512 Misfolding
   KLMA 40512 folding -> KLMA 40512 misfolding  (cytoplasm)

13422. KLMA_40512 Misfolding
   KLMA 40512 misfolding -> KLMA 40512 subunit  (cytoplasm)

13423. r_KLMA_40512_subunit_degradation
   451 ATP + 451 H2O + KLMA 40512 subunit -> 451 H+ + 451 ADP + 451 phosphate + 23 L-glycine + 19 L-serine + 18 L-glutamate + 12 L-glutamine + 28 L-aspartate + 36 L-alanine + 11 L-asparagine + 20 L-arginine + 21 L-threonine + 3 L-cysteine + 8 L-tryptophan + 5 L-methionine + 17 L-leucine + 27 L-valine + 24 L-isoleucine + 20 L-lysine + 15 L-proline + 16 L-histidine + 16 L-phenylalanine + 9 L-tyrosine  (cytoplasm)

13424. KLMA_40523 folding into c
   KLMA 40523 peptide -> KLMA 40523 folding  (cytoplasm)

13425. KLMA_40523 Misfolding
   KLMA 40523 folding -> KLMA 40523 misfolding  (cytoplasm)

13426. KLMA_40523 Misfolding
   KLMA 40523 misfolding -> KLMA 40523 subunit  (cytoplasm)